Glyoxylate and dicarboxylate metabolism in an organism or community that the file does not name
Subsystem of SRR9206471.asm1 (Gibbons-Lab/2021_microbiome_course_data), a genome-scale metabolic model of an organism or community that the file does not name. It holds 3 reactions and 5 genes.
The model file names no subsystems; reactions are grouped by the subsystem or pathway that their identifiers have in BiGG, VMH, KEGG or MetaCyc, so a group may be only a fragment of its pathway.

1. 2-dehydro-3-deoxy-phosphogluconate aldolase, EC 4.1.3.16, 4.1.3.42
   4 Hydroxy 2 oxoglutarate <=> Glyoxylate + Pyruvate  (cytosol)
   Genes: k141_23_7

2. Glyoxylate oxidase
   Glyoxylate + H2O + Nicotinamide adenine dinucleotide => 2 H+ + Nicotinamide adenine dinucleotide - reduced + Oxalate  (cytosol)
   Genes: k141_13_10

3. (3R)-3-Hydroxybutanoyl-CoA hydro-lyase, EC 4.2.1.55
   (R)-3-Hydroxybutyryl-CoA <=> Crotonoyl-CoA + H2O  (cytosol)
   Genes: k141_103_45 or k141_27_128 or k141_41_11